AGORA2 Staphylococcus epidermidis 41tr: Purine synthesis
Organism: Staphylococcus epidermidis 41tr
11 reactions and 13 genes.

- N6-(1,2-Dicarboxyethyl)-AMP <-> AMP + Fumarate in the cytosol. adenylsuccinate lyase (EC 4.3.2.2), encoded by H700_RS05645.
- (S)-2-[5-Amino-1-(5-phospho-D-ribosyl)imidazole-4-carboxamido]succinate <-> 5-Amino-1-(5-Phospho-D-ribosyl)imidazole-4-carboxamide + Fumarate in the cytosol. adenylosuccinate lyase (EC 4.3.2.2), encoded by H700_RS05645.
- 10-Formyltetrahydrofolate + 5-Amino-1-(5-Phospho-D-ribosyl)imidazole-4-carboxamide <-> 5-Formamido-1-(5-phospho-D-ribosyl)imidazole-4-carboxamide + 5,6,7,8-Tetrahydrofolate in the cytosol. Phosphoribosylaminoimidazolecarboxamide Formyltransferase (EC 2.1.2.3), encoded by 1294271.3.880_12.peg.
- H2O + IMP <-> 5-Formamido-1-(5-phospho-D-ribosyl)imidazole-4-carboxamide in the cytosol. IMP Cyclohydrolase (EC 2.1.2.3, 3.5.4.10), encoded by 1294271.3.880_12.peg.
- L-glutamine + H2O + 5-Phospho-alpha-D-ribose 1-diphosphate -> L-glutamate + Diphosphate + 5-Phospho-beta-D-ribosylamine in the cytosol. Glutamine Phosphoribosyldiphosphate Amidotransferase (EC 2.4.2.14), encoded by 1294271.3.883.peg.
- ATP + Glycine + 5-Phospho-beta-D-ribosylamine -> ADP + N1-(5-Phospho-D-ribosyl)glycinamide + H+ + phosphate in the cytosol. phosphoribosylglycinamide synthetase (EC 6.3.4.13), encoded by 1294271.3.879.peg.
- 10-Formyltetrahydrofolate + N1-(5-Phospho-D-ribosyl)glycinamide -> N2-Formyl-N1-(5-phospho-D-ribosyl)glycinamide + H+ + 5,6,7,8-Tetrahydrofolate in the cytosol. phosphoribosylglycinamide formyltransferase, irreversible (EC 2.1.2.2), encoded by 1294271.3.881_3.peg.
- ATP + N2-Formyl-N1-(5-phospho-D-ribosyl)glycinamide + L-glutamine + H2O -> ADP + 2-(Formamido)-N1-(5-phospho-D-ribosyl)acetamidine + L-glutamate + H+ + phosphate in the cytosol. Phosphoribosylformylglycinamidine Synthase (EC 6.3.5.3), encoded by 1294271.3.884_5.peg or 1294271.3.885_5.peg or 1294271.3.886_6.peg or 1294271.3.887_7.peg.
- ATP + 2-(Formamido)-N1-(5-phospho-D-ribosyl)acetamidine -> ADP + 5-amino-1-(5-phospho-D-ribosyl)imidazole + 2 H+ + phosphate in the cytosol. phosphoribosylaminoimidazole synthase (EC 6.3.3.1), encoded by 1294271.3.882_8.peg.
- 5-amino-1-(5-phospho-D-ribosyl)imidazole + ATP + Bicarbonate -> 5-amino-1-(5-phospho-D-ribosyl)imidazole-4-carboxylate + ADP + H+ + phosphate in the cytosol. Phosphoribosylaminoimidazole carboxylase (EC 4.1.1.21), encoded by 1294271.3.889_9.peg or 1294271.3.890_22.peg.
- 5-amino-1-(5-phospho-D-ribosyl)imidazole-4-carboxylate + L-aspartate + ATP -> (S)-2-[5-Amino-1-(5-phospho-D-ribosyl)imidazole-4-carboxamido]succinate + ADP + H+ + phosphate in the cytosol. phosphoribosylaminoimidazolesuccinocarboxamide synthase (EC 6.3.2.6), encoded by 1294271.3.888_10.peg.

Genes: H700_RS05645, 1294271.3.880_12.peg, 1294271.3.889_9.peg, 1294271.3.890_22.peg, 1294271.3.881_3.peg, 1294271.3.883.peg, 1294271.3.879.peg, 1294271.3.882_8.peg, 1294271.3.888_10.peg, 1294271.3.884_5.peg, 1294271.3.885_5.peg, 1294271.3.886_6.peg, 1294271.3.887_7.peg